471876.6 (emmamglass/PATHGENN): genome-scale metabolic model of Streptococcus pyogenes NZ131
File 471876.6.sbml in the GitHub repository emmamglass/PATHGENN.

The model has 778 reactions, 875 metabolites and 581 genes. Metabolites by compartment: cytosol 846, extracellular 29.
The model file names no subsystems; reactions are grouped by the subsystem or pathway that their identifiers have in BiGG, VMH, KEGG or MetaCyc, so a group may be only a fragment of its pathway.

Subsystems (reactions, genes):
- Purine metabolism: 75, 70
- Pyrimidine metabolism: 63, 49
- Exchange and demand reactions: 56, 0
- Reactions with no subsystem: 39, 75
- Fatty acid biosynthesis: 36, 14
- Glycolysis / Gluconeogenesis: 26, 33
- Transport: 24, 0
- Metabolism of xenobiotics by cytochrome P450: 20, 4
- Cysteine and methionine metabolism: 17, 19
- Galactose metabolism: 16, 30
- Pentose phosphate pathway: 15, 22
- One carbon pool by folate: 14, 11
- Arginine and proline metabolism: 14, 15
- Phenylalanine, tyrosine and tryptophan biosynthesis: 14, 17
- Nicotinate and nicotinamide metabolism: 13, 15
- Folate biosynthesis: 12, 9
- Starch and sucrose metabolism: 12, 13
- Amino sugar and nucleotide sugar metabolism: 12, 14
- Terpenoid backbone biosynthesis: 12, 12
- Alanine, aspartate and glutamate metabolism: 10, 15
- Pyruvate metabolism: 10, 19
- Glycerophospholipid metabolism: 10, 9
- Valine, leucine and isoleucine degradation: 10, 3
- Drug metabolism - other enzymes: 9, 11
- Fatty acid elongation: 9, 5
- Phenylalanine metabolism: 9, 12
- Pantothenate and CoA biosynthesis: 9, 7
- Fructose and mannose metabolism: 8, 15
- Streptomycin biosynthesis: 7, 11
- Peptidoglycan biosynthesis: 7, 9
- Glycine, serine and threonine metabolism: 7, 10
- Chloroalkane and chloroalkene degradation: 7, 5
- Ubiquinone and other terpenoid-quinone biosynthesis: 7, 3
- Methane metabolism: 7, 6
- Butanoate metabolism: 6, 6
- Limonene and pinene degradation: 5, 3
- Pentose and glucuronate interconversions: 5, 7
- Porphyrin and chlorophyll metabolism: 5, 8
- Histidine metabolism: 5, 6
- Propanoate metabolism: 5, 10
- Chlorocyclohexane and chlorobenzene degradation: 5, 3
- Selenocompound metabolism: 5, 13
- Glycerolipid metabolism: 5, 8
- Vitamin B6 metabolism: 5, 3
- Riboflavin metabolism: 4, 9
- Glutathione metabolism: 4, 4
- Inositol phosphate metabolism: 4, 3
- Aminobenzoate degradation: 4, 10
- Drug metabolism - cytochrome P450: 4, 4
- D-Glutamine and D-glutamate metabolism: 3, 4
- Lysine biosynthesis: 3, 8
- Sulfur metabolism: 3, 4
- Glyoxylate and dicarboxylate metabolism: 3, 4
- Thiamine metabolism: 3, 3
- Sphingolipid metabolism: 3, 3
- Xylene degradation: 3, 3
- Benzoate degradation: 3, 3
- Fatty Acid Degradation: 3, 7
- D-Alanine metabolism: 3, 4
- Nitrotoluene degradation: 3, 2
- Synthesis and degradation of ketone bodies: 3, 3
- Lysine degradation: 2, 5
- Tryptophan metabolism: 2, 4
- Taurine and hypotaurine metabolism: 2, 3
- Ascorbate and aldarate metabolism: 2, 9
- Styrene degradation: 2, 5
- Arachidonic acid metabolism: 2, 2
- Naphthalene degradation: 2, 3
- Nitrogen metabolism: 2, 7
- Cyanoamino acid metabolism: 2, 1
- Phenylpropanoid biosynthesis: 2, 2
- Lipoic acid metabolism: 2, 3
- Citrate cycle (TCA cycle): 2, 3
- Aminoacyl-tRNA biosynthesis: 2, 3
- Carbon fixation in photosynthetic organisms: 2, 3
- Biotin metabolism: 2, 1
- Caprolactam degradation: 1, 2
- N-Glycan biosynthesis: 1, 4
- cyanate degradation: 1, 1
- Valine, leucine and isoleucine biosynthesis: 1, 2
- pyruvate fermentation to acetate and lactate I: 1, 4
- citrate lyase activation: 1, 3
- glycerol degradation V: 1, 4
- Glycosphingolipid biosynthesis - ganglio series: 1, 3
- Tyrosine metabolism: 1, 3
- Retinol metabolism: 1, 3
- superpathway of cytosolic glycolysis (plants), pyruvate dehydrogenase and TCA cycle: 1, 1
- Lipopolysaccharide biosynthesis: 1, 1
- Steroid hormone biosynthesis: 1, 1
- Biosynthesis of unsaturated fatty acids: 1, 3
- lactose degradation II: 1, 1
- trehalose degradation I (low osmolarity): 1, 1
- Biosynthesis of ansamycins: 1, 2
- superpathway of seleno-compound metabolism: 1, 1
- Biosynthesis of vancomycin group antibiotics: 1, 1
- molybdenum cofactor biosynthesis: 1, 2
- beta-Alanine metabolism: 1, 1
- unsaturated, even numbered fatty acid beta-oxidation: 1, 1
- enterobacterial common antigen biosynthesis: 1, 1
- iron reduction and absorption: 1, 0
- C4 photosynthetic carbon assimilation cycle, NAD-ME type: 1, 0

Biomass reaction Biomass Reaction: 0.4 Protein biosynthesis + 0.15 RNA transcription + 0.05 DNA replication + 0.05 Lipid + 0.2 Cell Wall polymer + 0.2 Cofactor Pool + 20 H2O + 20 ATP => Biomass + 20 ADP + 20 Phosphate